One subsystem of Clostridium_acetobutylicum_ATCC_824_SEED_model (yw595/SEED), a genome-scale metabolic model of Clostridium acetobutylicum ATCC 824: 26 reactions and 14 genes.

1. (3R)-3-Hydroxydecanoyl-[acyl-carrier-protein]:NADP+ oxidoreductase, EC 1.1.1.100
   NADP + (R)-3-Hydroxydecanoyl-[acyl-carrier protein] ⇌ NADPH + H+ + 3-oxodecanoyl-acp  (cytosol)
   Genes: (peg.2762) or (peg.3580) or (peg.3686)

2. (3R)-3-Hydroxybutanoyl-[acyl-carrier-protein] hydro-lyase, EC 2.3.1.85
   (R)-3-Hydroxydecanoyl-[acyl-carrier protein] ⇌ H2O + (2E)-Decenoyl-[acp]  (cytosol)
   Genes: peg.3683

3. (3R)-3-Hydroxybutanoyl-[acyl-carrier-protein] hydro-lyase, EC 2.3.1.85
   D-3-Hydroxyhexanoyl-[acp] ⇌ H2O + (2E)-Hexenoyl-[acp]  (cytosol)
   Genes: peg.3683

4. (3R)-3-Hydroxypalmitoyl-[acyl-carrier-protein] hydro-lyase, EC 2.3.1.85
   R-3-hydroxypalmitoyl-acyl-carrierprotein- ⇌ H2O + (2E)-Hexadecenoyl-[acp]  (cytosol)
   Genes: peg.3683

5. (3R)-3-Hydroxybutanoyl-[acyl-carrier-protein] hydro-lyase, EC 4.2.1.58
   (R)-3-Hydroxybutanoyl-[acyl-carrier protein] ⇌ H2O + But-2-enoyl-[acyl-carrier protein]  (cytosol)
   Genes: peg.3683

6. (3R)-3-Hydroxyoctanoyl-[acyl-carrier-protein]:NADP+ oxidoreductase, EC 1.1.1.100
   NADP + (R)-3-Hydroxyoctanoyl-[acyl-carrier protein] ⇌ NADPH + H+ + 3-oxooctanoyl-acp  (cytosol)
   Genes: (peg.2762) or (peg.3580) or (peg.3686)

7. (3R)-3-Hydroxydodecanoyl-[acyl-carrier-protein]:NADP+ oxidoreductase, EC 1.1.1.100
   NADP + D-3-Hydroxydodecanoyl-[acp] ⇌ NADPH + H+ + 3-oxododecanoyl-acp  (cytosol)
   Genes: (peg.2762) or (peg.3580) or (peg.3686)

8. (3R)-3-Hydroxypalmitoyl-[acyl-carrier-protein] hydro-lyase, EC 2.3.1.85
   HMA ⇌ H2O + (2E)-Tetradecenoyl-[acp]  (cytosol)
   Genes: peg.3683

9. (3R)-3-Hydroxybutanoyl-[acyl-carrier-protein] hydro-lyase, EC 2.3.1.85
   (R)-3-Hydroxyoctanoyl-[acyl-carrier protein] ⇌ H2O + (2E)-Octenoyl-[acp]  (cytosol)
   Genes: peg.3683

10. CoA:apo-[acyl-carrier-protein] pantetheinephosphotransferase, EC 2.7.8.-, 2.7.8.7
   CoA + apo-ACP ⇌ Adenosine 3-5-bisphosphate + ACP  (cytosol)
   Genes: peg.658

11. acetyl-CoA:[acyl-carrier-protein] S-acetyltransferase, EC 2.3.1.180
   Acetyl-CoA + ACP ⇌ CoA + Acetyl-ACP  (cytosol)
   Genes: (peg.2156 and peg.3690) or (peg.3685 and peg.3690)

12. Acyl-[acyl-carrier-protein]:malonyl-[acyl-carrier-protein], EC 2.3.1.41
   H+ + Malonyl-acyl-carrierprotein- + Acetyl-ACP → CO2 + Acetoacetyl-ACP + ACP  (cytosol)
   Genes: (peg.2156 and peg.3690) or (peg.3685 and peg.3690)

13. (3R)-3-Hydroxybutanoyl-[acyl-carrier protein]:NADP+ oxidoreductase, EC 1.1.1.100
   NADP + (R)-3-Hydroxybutanoyl-[acyl-carrier protein] ⇌ NADPH + H+ + Acetoacetyl-ACP  (cytosol)
   Genes: (peg.2762) or (peg.3580) or (peg.3686)

14. malonyl-ACP:[acyl-carrier-protein] transferase, EC 2.3.1.39
   Malonyl-CoA + ACP ⇌ CoA + Malonyl-acyl-carrierprotein-  (cytosol)
   Genes: peg.3687

15. Decanoyl-[acyl-carrier protein]:malonyl-[acyl-carrier-protein], EC 2.3.1.41
   H+ + Decanoyl-ACP + Malonyl-acyl-carrierprotein- → CO2 + 3-oxododecanoyl-acp + ACP  (cytosol)
   Genes: (peg.2156 and peg.3690) or (peg.3685 and peg.3690)

16. butyryl-[acyl-carrier protein]:malonyl-[acyl-carrier-protein], EC 2.3.1.41
   H+ + Butyryl-ACP + Malonyl-acyl-carrierprotein- → CO2 + 3-Oxohexanoyl-[acp] + ACP  (cytosol)
   Genes: (peg.2156 and peg.3690) or (peg.3685 and peg.3690)

17. (3R)-3-Hydroxyhexanoyl-[acyl-carrier-protein]:NADP+ oxidoreductase, EC 1.1.1.100
   NADP + D-3-Hydroxyhexanoyl-[acp] ⇌ NADPH + H+ + 3-Oxohexanoyl-[acp]  (cytosol)
   Genes: (peg.2762) or (peg.3580) or (peg.3686)

18. Tetradecanoyl-[acyl-carrier protein]:malonyl-[acyl-carrier-protein], EC 2.3.1.41
   H+ + Myristoyl-ACP + Malonyl-acyl-carrierprotein- → CO2 + 3-oxohexadecanoyl-acp + ACP  (cytosol)
   Genes: (peg.2156 and peg.3690) or (peg.3685 and peg.3690)

19. (3R)-3-Hydroxypalmitoyl-[acyl-carrier-protein]:NADP+ oxidoreductase, EC 1.1.1.100
   NADP + R-3-hydroxypalmitoyl-acyl-carrierprotein- ⇌ NADPH + H+ + 3-oxohexadecanoyl-acp  (cytosol)
   Genes: (peg.2762) or (peg.3580) or (peg.3686)

20. hexanoyl-[acyl-carrier protein]:malonyl-[acyl-carrier-protein], EC 2.3.1.41
   H+ + Hexanoyl-ACP + Malonyl-acyl-carrierprotein- → CO2 + 3-oxooctanoyl-acp + ACP  (cytosol)
   Genes: (peg.2156 and peg.3690) or (peg.3685 and peg.3690)

21. dodecanoyl-[acyl-carrier-protein]:malonyl-[acyl-carrier-protein], EC 2.3.1.41
   H+ + Dodecanoyl-ACP + Malonyl-acyl-carrierprotein- → CO2 + 3-oxotetradecanoyl-acp + ACP  (cytosol)
   Genes: (peg.2156 and peg.3690) or (peg.3685 and peg.3690)

22. (3R)-3-Hydroxytetradecanoyl-[acyl-carrier-protein]:NADP+, EC 1.1.1.100
   NADP + HMA ⇌ NADPH + H+ + 3-oxotetradecanoyl-acp  (cytosol)
   Genes: (peg.2762) or (peg.3580) or (peg.3686)

23. Octanoyl-[acyl-carrier protein]:malonyl-[acyl-carrier-protein], EC 2.3.1.41
   H+ + Octanoyl-ACP + Malonyl-acyl-carrierprotein- → CO2 + 3-oxodecanoyl-acp + ACP  (cytosol)
   Genes: (peg.2156 and peg.3690) or (peg.3685 and peg.3690)

24. (3R)-3-Hydroxybutanoyl-[acyl-carrier-protein] hydro-lyase, EC 2.3.1.85
   D-3-Hydroxydodecanoyl-[acp] ⇌ H2O + (2E)-Dodecenoyl-[acp]  (cytosol)
   Genes: peg.3683

25. Acetyl-CoA:carbon-dioxide ligase (ADP-forming), EC 6.4.1.2
   Acetyl-CoA + Carboxybiotin-carboxyl-carrier protein ⇌ Malonyl-CoA + Holo-[carboxylase]  (cytosol)
   Genes: peg.3680 and peg.3681

26. biotin-carboxyl-carrier-protein:carbon-dioxide ligase (ADP-forming), EC 6.3.4.14
   ATP + H2CO3 + Holo-[carboxylase] ⇌ ADP + Phosphate + H+ + Carboxybiotin-carboxyl-carrier protein  (cytosol)
   Genes: peg.3682 and peg.3684 and peg.756

Subsystem: Fatty Acid Biosynthesis FASII